Path2Models BMID000000142266: Carbon fixation pathways in prokaryotes
Organism: Halothece sp. (strain PCC 7418)
16 reactions and 28 genes.
The model assigns no subsystems; reactions are grouped by the KEGG pathway of their KEGG reaction, so a group may be only a fragment of its pathway. Arrows are two-way because the pipeline did not curate directions.

1. isocitrate hydro-lyase (cis-aconitate-forming), EC 4.2.1.3
   H2O + cis-aconitate(3-) <-> isocitrate(3-)  (intracellular)
   Genes: PCC7418_3428

2. Isocitrate:NADP+ oxidoreductase (decarboxylating), EC 1.1.1.42
   CO(2) + 2-oxoglutarate + NADPH <-> NADP(+) + isocitrate(3-)  (intracellular)
   Genes: PCC7418_2146

3. 5,10-methylenetetrahydrofolate:NADP+ oxidoreductase, EC 1.5.1.5
   (6R)-5,10-methylenetetrahydrofolate + NADP(+) <-> (6R)-5,10-methenyltetrahydrofolate + NADPH  (intracellular)
   Genes: PCC7418_2600

4. 5,10-Methenyltetrahydrofolate 5-hydrolase (decyclizing), EC 3.5.4.9, 6.3.4.3
   H2O + (6R)-5,10-methenyltetrahydrofolate <-> H(+) + 10-formyltetrahydrofolate(2-)  (intracellular)
   Genes: PCC7418_2600

5. Formate:tetrahydrofolate ligase (ADP-forming), EC 3.5.4.9, 6.3.4.3
   ATP + formate + (6S)-5,6,7,8-tetrahydrofolate <-> 10-formyltetrahydrofolate(2-) + ADP + phosphate  (intracellular)
   Genes: PCC7418_1032 or PCC7418_3220

6. citrate hydro-lyase (cis-aconitate-forming), EC 4.2.1.3, 4.2.1.4
   H2O + cis-aconitate(3-) <-> citrate  (intracellular)
   Genes: PCC7418_3428

7. acetyl-CoA:oxaloacetate C-acetyltransferase [(pro-S)-carboxymethyl-forming, ADP-phosphorylating], EC 2.3.3.8, 4.1.3.6
   CoA + citrate + ATP <-> acetyl-CoA(4-) + oxaloacetate + ADP + phosphate  (intracellular)
   Genes: PCC7418_1688

8. Acetate:CoA ligase (AMP-forming), EC 6.2.1.1
   diphosphate(3-) + AMP + acetyl-CoA(4-) <-> CoA + acetate + ATP  (intracellular)
   Genes: PCC7418_3606

9. ATP:acetate phosphotransferase, EC 2.7.2.1, 2.7.2.15
   acetyl phosphate(2-) + ADP <-> acetate + ATP  (intracellular)
   Genes: PCC7418_3676

10. Acetyl-CoA:carbon-dioxide ligase (ADP-forming), EC 6.4.1.2
   H(+) + malonyl-CoA(5-) + ADP + phosphate <-> acetyl-CoA(4-) + ATP + bicarbonate  (intracellular)
   Genes: PCC7418_0194 or PCC7418_0959 or PCC7418_2927 or PCC7418_3279

11. pyruvate:ferredoxin 2-oxidoreductase (CoA-acetylating), EC 1.2.7.-, 1.2.7.1
   H(+) + CO(2) + reduced ferredoxin + acetyl-CoA(4-) <-> CoA + oxidized ferredoxin + pyruvate  (intracellular)
   Genes: PCC7418_0534 or PCC7418_1119 or PCC7418_2673 or PCC7418_3465 or PCC7418_3756 or PCC7418_0566

12. 2-oxoglutarate:ferredoxin oxidoreductase (decarboxylating), EC 1.2.7.3
   2 H(+) + CO(2) + 2 reduced ferredoxin + succinyl-CoA(5-) <-> CoA + 2 oxidized ferredoxin + 2-oxoglutarate  (intracellular)
   Genes: PCC7418_3465

13. ATP:pyruvate,water phosphotransferase, EC 2.7.9.2
   H2O + pyruvate + ATP <-> 2 H(+) + AMP + phosphoenolpyruvate + phosphate  (intracellular)
   Genes: PCC7418_1099 or PCC7418_1490 or PCC7418_3820 or PCC7418_1489 or PCC7418_3229

14. phosphate:oxaloacetate carboxy-lyase (adding phosphate;phosphoenolpyruvate-forming), EC 4.1.1.31
   H(+) + oxaloacetate + phosphate <-> CO(2) + H2O + phosphoenolpyruvate  (intracellular)
   Genes: PCC7418_3855

15. Succinate:(acceptor) oxidoreductase, EC 1.3.5.1, 1.3.99.1
   H(+) + succinate(2-) + FAD <-> H(+) + FADH2 + fumarate(2-)  (intracellular)
   Genes: PCC7418_2293 or PCC7418_2294 or PCC7418_2301

16. 5-methyltetrahydrofolate:NAD+ oxidoreductase, EC 1.5.1.20
   H(+) + NADH(2-) + (6R)-5,10-methylenetetrahydrofolate <-> 5-methyltetrahydrofolate(2-) + NAD(+)  (intracellular)
   Genes: PCC7418_0548

Genes: PCC7418_3606, PCC7418_3428, PCC7418_3676, PCC7418_2146, PCC7418_3855, PCC7418_1099, PCC7418_1490, PCC7418_3820, PCC7418_1489, PCC7418_3229, PCC7418_0194, PCC7418_0959, PCC7418_2927, PCC7418_3279, PCC7418_2293, PCC7418_2294, PCC7418_2301, PCC7418_0548, PCC7418_2600, PCC7418_1032, PCC7418_3220, PCC7418_0534, PCC7418_1119, PCC7418_2673, PCC7418_3465, PCC7418_3756, PCC7418_0566, PCC7418_1688